Valine, leucine and isoleucine biosynthesis in Gardnerella vaginalis
Subsystem of 2702.327 (emmamglass/bacterialvaginosis_interactions), a genome-scale metabolic model of Gardnerella vaginalis. It holds 3 reactions and 3 genes.
The model file names no subsystems; reactions are grouped by the subsystem or pathway that their identifiers have in BiGG, VMH, KEGG or MetaCyc, so a group may be only a fragment of its pathway.
Identifiers like gvh:HMPREF9231_0773 are KEGG genes, often of other species, which seem to stand in for this genome's matching genes.

1. Valine--Pyruvate Aminotransferase, EC 2.6.1.66
   L-Valine + Pyruvate ⇌ 3-Methyl-2-oxobutanoate + L-Alanine  (cytosol)
   Genes: gvh:HMPREF9231_0773 or gvh:HMPREF9231_0108

2. Acetolactate Synthase, EC 2.2.1.6
   Pyruvate + H+ + 2-Oxobutyrate ⇌ CO2 + 2-Aceto-2-hydroxybutanoate  (cytosol)
   Genes: gvg:HMPREF0421_20896

3. (S)-2-acetolactate pyruvate-lyase (carboxylating), EC 2.2.1.6, 4.1.3.18
   2 Pyruvate + H+ → CO2 + (2S)-2-hydroxy-2-methyl-3-oxobutanoate  (cytosol)
   Genes: gvg:HMPREF0421_20896